Organism: Mus musculus
Category: Metabolite Pathway / Metabolic
Propagated by homology from SMP0017134

## Description
A triglyceride (TG, triacylglycerol, TAG, or triacylglyceride) is an ester derived from glycerol and three fatty acids. Triglycerides are the main constituents of body fat in humans and other animals, as well as vegetable fat. They are also present in the blood to enable the bidirectional transference of adipose fat and blood glucose from the liver, and are a major component of human skin oils (Wikipedia). De novo biosynthesis of triglycerides is also known as the phosphatidic acid pathway, and it is mainly associated with the liver and adipose tissue. All membrane-localized enzymes are coloured dark green in the image. First, dihydroxyacetone phosphate (or glycerone phosphate) from glycolysis is used by the cytosolic enzyme glycerol-3-phosphate dehydrogenase [NAD(+)] to synthesize sn-glycerol 3-phosphate. Second, the mitochondrial outer membrane enzyme glycerol-3-phosphate acyltransferase esterifies an acyl-group to the sn-1 position of sn-glycerol 3-phosphate to form 1-acyl-sn-glycerol 3-phosphate (lysophosphatidic acid or LPA). The next three steps are localized to the endoplasmic reticulum membrane. The enzyme 1-acyl-sn-glycerol-3-phosphate acyltransferase converts LPA into phosphatidic acid (1,2-diacyl-sn-glycerol 3-phosphate) by esterifying an acyl-group to the sn-2 position of the glycerol backbone. Next, magnesium-dependent phosphatidate phosphatase catalyzes the conversion of phosphatidic acid into diacylglycerol. Last, the enzyme diacylglycerol O-acyltransferase synthesizes triacylglycerol from diacylglycerol and a fatty acyl-CoA.

## Proteins
Diacylglycerol O-acyltransferase 1 (Dgat1, Q9Z2A7); Glycerol-3-phosphate acyltransferase 1, mitochondrial (Gpam, Q61586); Phosphatidate phosphatase LPIN1 (Lpin1, Q91ZP3); 1-acyl-sn-glycerol-3-phosphate acyltransferase beta (Agpat2, Q8K3K7); Glycerol-3-phosphate dehydrogenase [NAD(+)], cytoplasmic (Gpd1, P13707)

## Metabolites
Coenzyme A; DG(15:0/16:1(9Z)/0:0); Dihydroxyacetone phosphate; Glycerol 3-phosphate; Hydrogen Ion; LPA(15:0/0:0); NAD; NADH; PA(15:0/16:1(9Z)); Palmitoleyl-CoA; Pentadecanoyl-CoA; Phosphate; TG(15:0/16:1(9Z)/16:1(9Z)); Water

## Steps
1. NADH + Dihydroxyacetone phosphate + Hydrogen Ion => NAD + Glycerol 3-phosphate; catalysed by Glycerol-3-phosphate dehydrogenase [NAD(+)], cytoplasmic (Gpd1)
2. Pentadecanoyl-CoA + Glycerol 3-phosphate => Coenzyme A + LPA(15:0/0:0); catalysed by Glycerol-3-phosphate acyltransferase 1, mitochondrial (Gpam)
3. Transport: LPA(15:0/0:0) [Mitochondrial Outer Membrane] => LPA(15:0/0:0) [Endoplasmic Reticulum Membrane]
4. LPA(15:0/0:0) + Palmitoleyl-CoA => Coenzyme A + PA(15:0/16:1(9Z)); catalysed by 1-acyl-sn-glycerol-3-phosphate acyltransferase beta (Agpat2)
5. Water + PA(15:0/16:1(9Z)) => DG(15:0/16:1(9Z)/0:0) + Phosphate; catalysed by Phosphatidate phosphatase LPIN1 (Lpin1)
6. DG(15:0/16:1(9Z)/0:0) + Palmitoleyl-CoA => Coenzyme A + TG(15:0/16:1(9Z)/16:1(9Z)); catalysed by Diacylglycerol O-acyltransferase 1 (Dgat1)

## Linked pathways
Glycolysis via Dihydroxyacetone phosphate

## References
PMID 8944226, PMID 3027100, PMID 3755721, PMID 3015943, PMID 11792863, PMID 11138012, PMID 16141072

Pathway: De Novo Triacylglycerol Biosynthesis TG(15:0/16:1(9Z)/16:1(9Z)) (SMP0064797, PW065807)